BiGGr 562_52661: Alternate Carbon Metabolism (part 2 of 2)
Organism: Escherichia coli (genome 562.52661)
233 reactions and 194 genes.
The model file names no subsystems; reactions are grouped by the subsystem or pathway that their identifiers have in BiGG, VMH, KEGG or MetaCyc, so a group may be only a fragment of its pathway.

115. 2-hydroxy-6-ketononotrienedioate hydrolase (HKNTDH_1), EC 3.7.1.14
   H2O + 2-hydroxy-6-oxonona-2,4,7-trienedioate -> fumarate(2-) + hydron + 2-oxopent-4-enoate  (cytosol)
   Genes: MCKCALFO_02474

116. 2-oxopent-4-enoate hydratase (OP4ENH), EC 4.2.1.80
   H2O + 2-oxopent-4-enoate -> (S)-4-hydroxy-2-oxopentanoate  (cytosol)
   Genes: MCKCALFO_02473

117. 4-hydroxy-2-oxopentanoate aldolase (HOPNTAL), EC 4.1.2, 4.1.2.n4, 4.1.3.39
   (S)-4-hydroxy-2-oxopentanoate -> acetaldehyde + pyruvate  (cytosol)
   Genes: MCKCALFO_02471
   Rhea 22624

118. 2-hydroxy-6-ketonona-2,4-dienedioic acid hydrolase (HKNDDH), EC 3.7.1.14
   H2O + 2-hydroxy-6-oxonona-2,4-dienedioate -> hydron + 2-oxopent-4-enoate + succinate(2-)  (cytosol)
   Genes: MCKCALFO_02474

119. glucuronate isomerase (D-galacturonate) (GUI2), EC 5.3.1.12
   aldehydo-D-galacturonate <-> D-tagaturonate  (cytosol)
   Genes: MCKCALFO_04261
   Rhea 27702

120. trehalose-6-phosphate hydrolase (TRE6PH), EC 3.2.1.122, 3.2.1.93
   H2O + alpha,alpha-trehalose 6-phosphate(2-) -> D-glucopyranose 6-phosphate(2-) + D-glucopyranose  (cytosol)
   Genes: MCKCALFO_03052
   Rhea 23008

121. Fructoselysine phosphate deglycase (FRULYSDG)
   fructoselysine 6-phosphate(1-) + H2O <-> D-glucopyranose 6-phosphate(2-) + L-lysinium(1+)  (cytosol)
   Genes: GAP
   Rhea 28382

122. trehalose-phosphatase (TRE6PP), EC 3.1.3.12
   H2O + alpha,alpha-trehalose 6-phosphate(2-) -> phosphate + alpha,alpha-trehalose  (cytosol)
   Genes: MCKCALFO_00816
   Rhea 23420

123. alpha,alpha-trehalase (TREH), EC 3.2.1.28
   H2O + alpha,alpha-trehalose -> 2 D-glucopyranose  (cytosol)
   Genes: MCKCALFO_03842

124. Maltodextrin phosphorylase (maltoheptaose) (__Ecoli_panGEMs__MLTP3)
   Maltoheptaose + phosphate <-> Maltohexaose + D-glucopyranose 1-phosphate(2-)  (cytosol)
   Genes: MCKCALFO_03952

125. Maltodextrin phosphorylase (maltohexaose) (__Ecoli_panGEMs__MLTP2)
   Maltohexaose + phosphate <-> Maltopentaose + D-glucopyranose 1-phosphate(2-)  (cytosol)
   Genes: MCKCALFO_03952

126. Maltodextrin glucosidase (maltopentaose) (__Ecoli_panGEMs__MLTG3)
   Maltopentaose + H2O -> Maltotetraose + D-glucopyranose  (cytosol)
   Genes: MCKCALFO_02431

127. Maltodextrin glucosidase (maltotetraose) (__Ecoli_panGEMs__MLTG2)
   Maltotetraose + H2O -> Maltotriose + D-glucopyranose  (cytosol)
   Genes: MCKCALFO_02431

128. Maltodextrin glucosidase (maltotriose) (__Ecoli_panGEMs__MLTG1)
   Maltotriose + H2O -> D-glucopyranose + maltose  (cytosol)
   Genes: MCKCALFO_02431

129. Amylomaltase (maltopentaose) (__Ecoli_panGEMs__AMALT3)
   Maltopentaose + maltose -> Maltohexaose + D-glucopyranose  (cytosol)
   Genes: MCKCALFO_03953

130. Maltodextrin glucosidase (maltohexaose) (__Ecoli_panGEMs__MLTG4)
   Maltohexaose + H2O -> Maltopentaose + D-glucopyranose  (cytosol)
   Genes: MCKCALFO_02431

131. Maltodextrin phosphorylase (maltopentaose) (__Ecoli_panGEMs__MLTP1)
   Maltopentaose + phosphate <-> Maltotetraose + D-glucopyranose 1-phosphate(2-)  (cytosol)
   Genes: MCKCALFO_03952

132. Amylomaltase (maltotetraose) (__Ecoli_panGEMs__AMALT2)
   Maltotetraose + maltose -> Maltopentaose + D-glucopyranose  (cytosol)
   Genes: MCKCALFO_03953

133. Amylomaltase (maltohexaose) (__Ecoli_panGEMs__AMALT4)
   Maltohexaose + maltose -> Maltoheptaose + D-glucopyranose  (cytosol)
   Genes: MCKCALFO_03953

134. Maltodextrin glucosidase (maltoheptaose) (__Ecoli_panGEMs__MLTG5)
   Maltoheptaose + H2O -> Maltohexaose + D-glucopyranose  (cytosol)
   Genes: MCKCALFO_02431

135. Amylomaltase (maltotriose) (__Ecoli_panGEMs__AMALT1)
   Maltotriose + maltose -> Maltotetraose + D-glucopyranose  (cytosol)
   Genes: MCKCALFO_03953

136. UDPglucose 4-epimerase (UDPG4E), EC 5.1.3.2
   UDP-alpha-D-glucose(2-) <-> UDP-alpha-D-galactose(2-)  (cytosol)
   Genes: MCKCALFO_02094
   Rhea 22168

137. hexokinase (D-mannose:ATP) (HEX4), EC 2.7.1.1, 2.7.1.7
   ATP(4-) + D-mannopyranose -> ADP(3-) + hydron + alpha-D-mannose 6-phosphate(2-)  (cytosol)

138. phosphomannomutase (PMANM), EC 5.4.2.8
   alpha-D-mannose 1-phosphate(2-) <-> alpha-D-mannose 6-phosphate(2-)  (cytosol)
   Genes: MCKCALFO_00563

139. mannose 6-phosphate phosphatase (MN6PP)
   H2O + alpha-D-mannose 6-phosphate(2-) -> D-mannopyranose + phosphate  (cytosol)
   Genes: MCKCALFO_02032 or MCKCALFO_00979 or MCKCALFO_03655 or MCKCALFO_03529

140. L-ribulokinase (L-ribulose) (RBK_L1), EC 2.7.1.16
   ATP(4-) + L-ribulose -> ADP(3-) + hydron + L-ribulose 5-phosphate(2-)  (cytosol)
   Genes: MCKCALFO_02777
   Rhea 22072

141. 2-dehydro-3-deoxygluconokinase (DDGLK), EC 2.7.1.178, 2.7.1.45
   2-dehydro-3-deoxy-D-gluconate + ATP(4-) -> 2-dehydro-3-deoxy-6-phosphonato-D-gluconate(3-) + ADP(3-) + hydron  (cytosol)
   Genes: MCKCALFO_03835
   Rhea 14797

142. Phosphofructokinase (T6PK)
   ATP(4-) + D-tagatopyranose 1-phosphate(2-) -> ADP(3-) + hydron + D-tagatofuranose 1,6-bisphosphate(4-)  (cytosol)
   Genes: MCKCALFO_03423

143. fructose-1-phosphate kinase (FRUK), EC 2.7.1.56
   ATP(4-) + beta-D-fructofuranose 1-phosphate(2-) -> ADP(3-) + beta-D-fructofuranose 1,6-bisphosphate(4-) + hydron  (cytosol)
   Genes: MCKCALFO_00450
   Rhea 14213

144. L-fuculokinase (FCLK), EC 2.7.1.51
   ATP(4-) + L-fuculose -> ADP(3-) + L-fuculose 1-phosphate(2-) + hydron  (cytosol)
   Genes: MCKCALFO_04686
   Rhea 12376

145. N-acetyl-D-mannosamine kinase (AMANK), EC 2.7.1.60
   N-acetyl-D-mannosamine + ATP(4-) -> N-acetyl-D-mannopyranosamine 6-phosphate(2-) + ADP(3-) + hydron  (cytosol)
   Genes: MCKCALFO_04148

146. N-acetylmannosamine 6-phosphate epimerase (AMANAPEr), EC 5.1.3.9
   N-acetyl-D-mannopyranosamine 6-phosphate(2-) <-> N-acetyl-D-glucosamine 6-phosphate(2-)  (cytosol)
   Genes: MCKCALFO_04147

147. N-acetylglucosamine-6-phosphate deacetylase (AGDC), EC 3.5.1.25
   N-acetyl-D-glucosamine 6-phosphate(2-) + H2O -> acetate + alpha-D-glucosamine 6-phosphate(1-)  (cytosol)
   Genes: MCKCALFO_02182

148. glucosamine-6-phosphate deaminase (G6PDA), EC 3.5.99.6
   alpha-D-glucosamine 6-phosphate(1-) + H2O -> beta-D-fructofuranose 6-phosphate(2-) + ammonium  (cytosol)
   Genes: MCKCALFO_02181
   Rhea 12172

149. 2-dehydro-3-deoxygalactonokinase (DDGALK), EC 2.7.1.178, 2.7.1.58
   2-dehydro-3-deoxy-D-galactonate + ATP(4-) -> 6-phosphonato-2-dehydro-3-deoxy-D-galactate(3-) + ADP(3-) + hydron  (cytosol)
   Genes: MCKCALFO_03506
   Rhea 16525

150. ribose 1-phosphokinase (R1PK)
   ATP(4-) + alpha-D-ribose 1-phosphate(2-) -> ADP(3-) + hydron + alpha-D-ribose 1,5-bisphosphate(4-)  (cytosol)
   Rhea 29775

151. ribose-1,5-bisphosphokinase (R15BPK), EC 2.7.4.23
   ATP(4-) + alpha-D-ribose 1,5-bisphosphate(4-) -> ADP(3-) + 5-O-phosphonato-alpha-D-ribofuranosyl diphosphate(5-)  (cytosol)
   Genes: MCKCALFO_03212
   Rhea 20109

152. Allose kinase (ALLK), EC 2.7.1.55
   aldehydo-D-allose + ATP(4-) -> ADP(3-) + D-allose 6-phosphate(2-) + hydron  (cytosol)
   Genes: MCKCALFO_03222
   Rhea 14805

153. Allose 6-phosphate isomerase (ALLPI), EC 5.3.1.6
   D-allose 6-phosphate(2-) <-> D-psicose 6-phosphate(2-)  (cytosol)
   Genes: MCKCALFO_03216
   Rhea 28430

154. rhamnulokinase (RMK), EC 2.7.1.5
   ATP(4-) + L-rhamnulose -> ADP(3-) + hydron + L-rhamnulose 1-phosphate(2-)  (cytosol)
   Genes: MCKCALFO_03434
   Rhea 20117

155. L-xylulokinase (XYLK2), EC 2.7.1.53
   ATP(4-) + L-xylulose -> ADP(3-) + hydron + L-xylulose 5-phosphate(2-)  (cytosol)
   Genes: MCKCALFO_02777 or MCKCALFO_03777
   Rhea 18869

156. ?-D-ribose 1-methylphosphonate 5-triphosphate synthase (ARMEPNS)
   ATP(4-) + methylphosphonate(1-) -> adenine + alpha-D-ribose 1-methylphosphonate 5-triphosphate(5-)  (cytosol)
   Genes: MCKCALFO_03210 and MCKCALFO_03206 and MCKCALFO_03207 and MCKCALFO_03205
   Rhea 34679

157. RPnTP hydrolase (RPNTPH)
   H2O + alpha-D-ribose 1-methylphosphonate 5-triphosphate(5-) -> hydron + diphosphate(3-) + alpha-D-ribose 1-methylphosphonate 5-phosphate(3-)  (cytosol)
   Genes: MCKCALFO_03211
   Rhea 34683

158. carbon-phosphorous lyase (CPL)
   alpha-D-ribose 1-methylphosphonate 5-phosphate(3-) -> methane + 5-phosphonato-alpha-D-ribose cyclic-1,2-phosphate(3-)  (cytosol)
   Genes: MCKCALFO_03208

159. 5-phospho-?-D-ribosyl 1,2-cyclic phosphate phosphodiesterase (PRCPD)
   H2O + 5-phosphonato-alpha-D-ribose cyclic-1,2-phosphate(3-) -> hydron + alpha-D-ribose 1,5-bisphosphate(4-)  (cytosol)
   Genes: MCKCALFO_03214
   Rhea 34795

160. Fructoselysine Kinase (FRULYSK)
   ATP(4-) + fructosyllysine(1+) -> ADP(3-) + fructoselysine 6-phosphate(1-) + hydron  (cytosol)
   Genes: GAP
   Rhea 28378

161. 6-deoxy-6-sulfofructose kinase (6D6SFK)
   ATP(4-) + 6-deoxy-6-sulfo-D-fructofuranose(1-) -> ADP(3-) + hydron + 6-deoxy-6-sulfo-D-fructofuranose 1-phosphate(3-)  (cytosol)
   Genes: MCKCALFO_03465
   Rhea 40443

162. 6-deoxy-6-sulfofructose-1-phosphate aldolase (6D6SPA)
   6-deoxy-6-sulfo-D-fructofuranose 1-phosphate(3-) -> glycerone phosphate(2-) + 3-sulfolactaldehyde(1-)  (cytosol)
   Genes: GAP

163. arabinose-5-phosphate isomerase (A5PISO), EC 5.3.1.13
   D-ribulose 5-phosphate(2-) <-> aldehydo-D-arabinose 5-phosphate(2-)  (cytosol)
   Genes: MCKCALFO_04166 or MCKCALFO_04781 or MCKCALFO_04423
   Rhea 23104

164. L-rhamnose isomerase (RMI), EC 5.3.1.14
   L-rhamnopyranose <-> L-rhamnulose  (cytosol)
   Genes: MCKCALFO_03435
   Rhea 23160

165. L(+)-tartrate dehydratase (TARTD), EC 4.2.1.32
   L-tartrate(2-) -> H2O + oxaloacetate(2-)  (cytosol)
   Genes: MCKCALFO_04291 and MCKCALFO_04292
   Rhea 15413

166. D-mannonate hydrolyase (MNNH), EC 4.2.1.8
   D-mannonate -> 2-dehydro-3-deoxy-D-gluconate + H2O  (cytosol)
   Genes: MCKCALFO_02920
   Rhea 20097

167. altronate hydrolase (ALTRH), EC 4.2.1.7
   D-altronate -> 2-dehydro-3-deoxy-D-gluconate + H2O  (cytosol)
   Genes: MCKCALFO_02139
   Rhea 15957

168. b-galactosidase (LACZ), EC 3.2.1.108, 3.2.1.23
   H2O + lactose -> alpha-D-galactose + D-glucopyranose  (cytosol)
   Genes: MCKCALFO_02479

169. xylose isomerase (XYLI1), EC 5.3.1.5
   D-xylopyranose <-> D-xylulose  (cytosol)
   Genes: MCKCALFO_03793

170. Phosphoglycolate phosphatase (PGLYCP), EC 3.1.3.18
   2-phosphonatoglycolate(3-) + H2O -> glycolate + phosphate  (cytosol)
   Genes: MCKCALFO_03985
   Rhea 14369

171. Glycolate oxidase (GLYCTO2)
   glycolate + ubiquinone-8 -> glyoxylate + ubiquinol-8  (cytosol)
   Genes: MCKCALFO_04391 and MCKCALFO_04392 and MCKCALFO_04393

172. Glycolate oxidase (GLYCTO3)
   glycolate + menaquinone-8 -> glyoxylate + menaquinol-8  (cytosol)
   Genes: MCKCALFO_04391 and MCKCALFO_04392 and MCKCALFO_04393

173. Glycolate oxidase (GLYCTO4)
   2-demethylmenaquinone-8 + glycolate -> 2-demethylmenaquinol-8 + glyoxylate  (cytosol)
   Genes: MCKCALFO_04391 and MCKCALFO_04392 and MCKCALFO_04393

174. adenosine hydrolase (ADNUC), EC 3.2.2.1, 3.2.2.7, 3.2.2.8
   adenosine + H2O -> adenine + D-ribofuranose  (cytosol)
   Genes: MCKCALFO_02812
   Rhea 18669

175. L-arabinose isomerase (ARAI), EC 5.3.1.4, 5.3.1.5
   aldehydo-L-arabinose <-> L-ribulose  (cytosol)
   Genes: MCKCALFO_02778

176. a-galactosidase (melibiose) (DGGH), EC 3.2.1.20, 3.2.1.22
   H2O + melibiose -> alpha-D-galactose + D-glucopyranose  (cytosol)
   Genes: MCKCALFO_03187

177. L-fucose isomerase (FCI), EC 5.3.1.3
   alpha-L-fucose <-> L-fuculose  (cytosol)
   Genes: MCKCALFO_04687

178. L-ascorbate 6-phosphate lactonase (__Ecoli_panGEMs__ASCBPL)
   L-ascorbate-6-phosphate + H2O -> 3-dehydro-L-gulonate 6-phosphate + hydron  (cytosol)
   Genes: MCKCALFO_03104

179. 2-O-alpha-mannosyl-6-phosphate-D-glycerate hydrolase (MANPGH), EC 3.2.1.170
   H2O + 2-O-(6-phospho-alpha-D-mannosyl)-D-glycerate -> D-glycerate + alpha-D-mannose 6-phosphate(2-)  (cytosol)
   Genes: MCKCALFO_02123
   Rhea 27866

180. N-acetylmuramate 6-phosphate hydrolase (ACM6PH), EC 4.2.1.126
   N-acetyl-beta-muramate 6-phosphate + H2O -> N-acetyl-D-glucosamine 6-phosphate(2-) + (R)-lactate  (cytosol)
   Genes: MCKCALFO_00142

181. Cytidine hydrolase (CYTDH), EC 3.2.2.3, 3.2.2.8
   cytidine + H2O -> cytosine + D-ribofuranose  (cytosol)
   Genes: MCKCALFO_00456 or MCKCALFO_02205 or MCKCALFO_02812
   Rhea 27958

182. Taurine dioxygenase (TAUDO), EC 1.14.11.17
   2-oxoglutarate(2-) + dioxygen + taurine -> ammonioacetaldehyde + CO2 + hydron + sulfite + succinate(2-)  (cytosol)
   Genes: MCKCALFO_02462

183. phosphopentomutase 2 (deoxyribose) (PPM2), EC 5.4.2.7
   2-deoxy-alpha-D-ribose 1-phosphate(2-) <-> 2-deoxy-D-ribofuranose 5-phosphate(2-)  (cytosol)
   Genes: MCKCALFO_02859
   Rhea 27658

184. deoxyribose-phosphate aldolase (DRPA), EC 4.1.2.4
   2-deoxy-D-ribofuranose 5-phosphate(2-) -> acetaldehyde + glyceraldehyde 3-phosphate(2-)  (cytosol)
   Genes: MCKCALFO_02861

185. N-Acetylneuraminate lyase (ACNML), EC 4.1.3.3
   N-acetyl-beta-neuraminate -> N-acetyl-D-mannosamine + pyruvate  (cytosol)
   Genes: MCKCALFO_04145

186. glucarate dehydratase (GLCRD), EC 4.2.1.40
   D-glucarate(2-) -> 5-dehydro-4-deoxy-D-glucarate(2-) + H2O  (cytosol)
   Genes: MCKCALFO_04701 or MCKCALFO_04702
   Rhea 14573

187. 5-dehydro-4-deoxyglucarate aldolase (GLCRAL), EC 4.1.2.20
   5-dehydro-4-deoxy-D-glucarate(2-) -> 2-hydroxy-3-oxopropanoate + pyruvate  (cytosol)
   Genes: MCKCALFO_04235
   Rhea 27726

188. hydroxypyruvate isomerase (HPYRI), EC 5.3.1.22
   3-hydroxypyruvate <-> 2-hydroxy-3-oxopropanoate  (cytosol)
   Genes: MCKCALFO_02325
   Rhea 11952

189. Arbutin 6-phosphate glucohydrolase (AB6PGH), EC 3.2.1.86
   arbutin 6-phosphate(2-) + H2O -> D-glucopyranose 6-phosphate(2-) + hydroquinone  (cytosol)
   Genes: MCKCALFO_04571 or MCKCALFO_03632

190. Phytase (periplasm) (PHYTSpp)
   6 H2O + myo-inositol hexakisphosphate(12-) -> myo-inositol + 6 phosphate  (periplasm)
   Genes: MCKCALFO_01733

191. alpha,alpha-trehalase (periplasm) (TREHpp), EC 3.2.1.28
   H2O + alpha,alpha-trehalose -> 2 D-glucopyranose  (periplasm)
   Genes: MCKCALFO_01496

192. Lyxose isomerase (LYXI), EC 5.3.1.-
   L-lyxopyranose -> L-xylulose  (cytosol)
   Genes: MCKCALFO_03435
   Rhea 28058

193. aldose-1-epimerase (GALM2pp), EC 5.1.3.3
   beta-D-galactose -> alpha-D-galactose  (periplasm)
   Genes: MCKCALFO_02097
   Rhea 28675

194. UDPgalactose pyrophosphohydrolase (UDPGALPpp), EC 3.6.1.45
   H2O + UDP-alpha-D-galactose(2-) -> alpha-D-galactose 1-phosphate(2-) + 2 hydron + uridine 5'-monophosphate(2-)  (periplasm)
   Genes: MCKCALFO_02355

195. D-galactose 1-phosphatase (GAL1PPpp), EC 3.1.3.94
   alpha-D-galactose 1-phosphate(2-) + H2O -> alpha-D-galactose + phosphate  (periplasm)
   Genes: MCKCALFO_01721

196. UDP-N-acetyl-D-glucosamine pyrophosphohydrolase (periplasm) (UACGAMPpp), EC 3.6.1.45
   H2O + UDP-N-acetyl-alpha-D-glucosamine(2-) -> N-acetyl-alpha-D-glucosamine 1-phosphate(2-) + 2 hydron + uridine 5'-monophosphate(2-)  (periplasm)
   Genes: MCKCALFO_02355
   Rhea 29547

197. N-acetyl-D-glucosamine 1-phosphatase (periplasm) (ACGAM1PPpp), EC 3.1.3.10
   N-acetyl-alpha-D-glucosamine 1-phosphate(2-) + H2O -> N-acetyl-D-glucosamine + phosphate  (periplasm)

198. UDP-N-acetyl-D-galactosamine pyrophosphohydrolase (periplasm) (UACGALPpp), EC 3.6.1.45
   H2O + UDP-N-acetyl-alpha-D-galactosamine(2-) -> N-acetyl-alpha-D-galactosamine 1-phosphate(2-) + 2 hydron + uridine 5'-monophosphate(2-)  (periplasm)
   Genes: MCKCALFO_02355
   Rhea 29851

199. N-acetyl-D-galactosamine 1-phosphatase (periplasm) (ACGAL1PPpp), EC 3.1.3.10
   N-acetyl-alpha-D-galactosamine 1-phosphate(2-) + H2O -> N-acetyl-alpha-D-galactosamine + phosphate  (periplasm)

200. UDP-D-glucuronate pyrophosphohydrolase (periplasm) (UGLCURPpp)
   H2O + UDP-alpha-D-glucuronate(3-) -> 1-phosphonato-alpha-D-glucuronate(3-) + 2 hydron + uridine 5'-monophosphate(2-)  (periplasm)
   Genes: MCKCALFO_02355
   Rhea 29559

201. Glucuronate 1-phosphate phosphatase (periplasm) (GUR1PPpp)
   1-phosphonato-alpha-D-glucuronate(3-) + H2O -> D-glucopyranuronate + phosphate  (periplasm)

202. 2,3-diaminopropionate amonnia lyase (__Ecoli_panGEMs__DAPAL)
   2,3-diaminopropionate + H2O -> 2 ammonium + pyruvate  (cytosol)
   Genes: MCKCALFO_04601

203. b-galactosidase (LACZpp), EC 3.2.1.108, 3.2.1.23
   H2O + lactose -> alpha-D-galactose + D-glucopyranose  (periplasm)
   Genes: MCKCALFO_00484

204. L-fucose isomerase (ARABDI), EC 5.3.1.3
   D-arabinopyranose <-> D-ribulose  (cytosol)
   Genes: MCKCALFO_04687
   Rhea 13849

205. ribose 5-phosphate phosphatase (R5PPpp)
   H2O + D-ribofuranose 5-phosphate(2-) -> phosphate + D-ribofuranose  (periplasm)
   Genes: MCKCALFO_03260 or MCKCALFO_02450
   Rhea 29471

206. Alpha-amylase (__Ecoli_panGEMs__AAMYL)
   1,4-alpha-D-glucan -> Maltohexaose  (cytosol)
   Genes: MCKCALFO_00729

207. Alpha-amylase (periplasm) (__Ecoli_panGEMs__AAMYLpp)
   1,4-alpha-D-glucan -> Maltohexaose  (periplasm)
   Genes: MCKCALFO_03787

208. Uridine hydrolase (URIH), EC 3.2.2.3
   H2O + uridine -> D-ribofuranose + uracil  (cytosol)
   Genes: MCKCALFO_00456 or MCKCALFO_02205 or MCKCALFO_02812
   Rhea 15577

209. galactarate dehydratase (GALCTD), EC 4.2.1.42
   galactarate(2-) -> 5-dehydro-4-deoxy-D-glucarate(2-) + H2O  (cytosol)
   Genes: MCKCALFO_04233
   Rhea 16005

210. glycerol 2-phosphate phosphatase (periplasmic) (G2PPpp), EC 3.1.3.19
   glycerol 2-phosphate(2-) + H2O -> glycerol + phosphate  (periplasm)
   Genes: MCKCALFO_03260 or MCKCALFO_02450
   Rhea 13105

211. UDPglucose pyrophosphohydrolase (UDPGPpp), EC 3.6.1.45, 3.6.1.8, 3.6.1.9
   H2O + UDP-alpha-D-glucose(2-) -> D-glucopyranose 1-phosphate(2-) + 2 hydron + uridine 5'-monophosphate(2-)  (periplasm)
   Genes: MCKCALFO_02355

212. galactonate dehydratase (GALCTND), EC 4.2.1.140, 4.2.1.6
   D-galactonate -> 2-dehydro-3-deoxy-D-galactonate + H2O  (cytosol)
   Genes: MCKCALFO_03660
   Rhea 18649

213. 2-deoxyglucose-6-phosphatase (2DOXG6PP), EC 3.1.3.68
   2-deoxy-D-glucopyranose 6-phosphate(2-) + H2O -> 2-deoxy-D-glucopyranose + phosphate  (cytosol)
   Genes: MCKCALFO_03529 or MCKCALFO_00979 or MCKCALFO_00266 or MCKCALFO_02388
   Rhea 22236

214. 6-phospho-beta-glucosidase (BGLA1)
   6-phosphonato-beta-D-glucosyl-(1->4)-D-glucose(2-) + H2O -> D-glucopyranose 6-phosphate(2-) + D-glucopyranose  (cytosol)
   Genes: MCKCALFO_00973 or MCKCALFO_03632
   Rhea 10772

215. D(-)-tartrate dehydratase (DTARTD), EC 4.2.1.81
   D-tartrate(2-) -> H2O + oxaloacetate(2-)  (cytosol)
   Genes: MCKCALFO_03185
   Rhea 18289

216. cyclic bis(3->5')diguanylate phosphodiesterase (CDGUNPD)
   c-di-GMP(2-) + H2O -> pGpG(3-) + hydron  (cytosol)
   Genes: MCKCALFO_00087 or MCKCALFO_01172 or MCKCALFO_03836 or MCKCALFO_01303 or MCKCALFO_02501
   Rhea 24902

217. D-xylonate dehydratase (DXYLTD)
   D-xylonate <-> 2-dehydro-3-deoxy-D-arabinonate + H2O  (cytosol)
   Genes: MCKCALFO_02952
   Rhea 19157

218. 1-O-Methyl-Beta-D-glucuronidase (__Ecoli_panGEMs__METGLCUR)
   1-O-methyl-Beta-D-glucuronate + H2O -> D-glucopyranuronate + methanol  (cytosol)
   Genes: MCKCALFO_01088

219. glycerol-2-phosphate phosphatase (G2PP), EC 3.1.3.19
   glycerol 2-phosphate(2-) + H2O -> glycerol + phosphate  (cytosol)
   Genes: MCKCALFO_00053
   Rhea 13105

220. 2-hydroxyethyldisulfide reductase (2HESR)
   2,2'-dithiodiethanol + 2 glutathionate(1-) -> glutathione disulfide(2-) + 2 mercaptoethanol  (cytosol)
   Genes: MCKCALFO_04374 or MCKCALFO_00257

221. phenylhydantoinase (PHDA)
   D-5-phenylhydantoin + H2O -> N-carbamoyl-D-phenylglycine  (cytosol)
   Genes: MCKCALFO_04599
   Rhea 51664

222. chito-oligosaccharide mono-deacetylase (DC6PDA)
   diacetylchitobiose-6'-phosphate(2-) + H2O -> acetate + N'-monoacetylchitobiose-6'-phosphate(1-)  (cytosol)
   Genes: MCKCALFO_00974
   Rhea 35083

223. monoacetylchitobiose-6-phosphate hydrolase (MC6PH)
   H2O + N'-monoacetylchitobiose-6'-phosphate(1-) -> N-acetyl-D-glucosamine 6-phosphate(2-) + 2-ammonio-2-deoxy-D-glucopyranose  (cytosol)
   Genes: MCKCALFO_00973
   Rhea 35087

224. erythrose-4-phosphate phosphatase (E4PP)
   D-erythrose 4-phosphate(2-) + H2O -> D-erythrose + phosphate  (cytosol)
   Genes: MCKCALFO_02032 or MCKCALFO_00266 or MCKCALFO_04800 or MCKCALFO_03529 or MCKCALFO_00979
   Rhea 66376

225. Ribulose-5-Phosphate Phosphatase (RU5PP)
   H2O + D-ribulose 5-phosphate(2-) -> phosphate + D-ribulose  (cytosol)
   Genes: MCKCALFO_00266

226. 3-phosphohydroxypyruvate phosphatase (HPYRP)
   3-phosphonatooxypyruvate(3-) + H2O -> 3-hydroxypyruvate + phosphate  (cytosol)
   Genes: MCKCALFO_00900
   Rhea 35543

227. L-rhamnonate dehydratase (RHMND)
   L-rhamnonate <-> H2O + 2-dehydro-3-deoxy-L-rhamnonate  (cytosol)
   Genes: MCKCALFO_00310
   Rhea 23080

228. D-fructose 1-phosphate phosphatase (F1PP)
   beta-D-fructofuranose 1-phosphate(2-) + H2O -> beta-D-fructofuranose + phosphate  (cytosol)
   Genes: MCKCALFO_04800 or MCKCALFO_00266 or MCKCALFO_02032 or MCKCALFO_03655

229. fructoselysine 3-epimerase (FRULYSE)
   psicosyllysine(1+) <-> fructosyllysine(1+)  (cytosol)
   Genes: GAP
   Rhea 28390

230. hydroxyphenylacetyl-CoA thioesterase (HPACOAT)
   3,4-dihydroxyphenylacetyl-CoA(4-) + H2O -> (3,4-dihydroxyphenyl)acetate + coenzyme A(4-) + hydron  (cytosol)
   Genes: GAP
   Rhea 70419

231. sulfoquinovosidase (SQGH)
   H2O + 3-(alpha-D-6-sulfoquinovosyl)-sn-glycerol(1-) -> glycerol + 6-sulfo-alpha-D-quinovose(1-)  (cytosol)
   Genes: GAP
   Rhea 70727

232. sulfoquinovose isomerase (SQVOSI)
   6-sulfo-alpha-D-quinovose(1-) -> 6-deoxy-6-sulfo-D-fructofuranose(1-)  (cytosol)
   Genes: GAP

233. 2-hydroxycyclohepta-1,4,6-triene-1-carboxyl-CoA thioesterase (__Ecoli_panGEMs__2HPTCOAT)
   2-hydroxycyclohepta-1,4,6-triene-1-carboxyl-CoA + H2O -> 2-hydroxycyclohepta-1,4,6-triene-1-carboxylate + coenzyme A(4-)  (cytosol)
   Genes: GAP